C_ramosum (behzadk/ParaGEM): Glycolysis / Gluconeogenesis
Organism: an organism or community that the file does not name
15 reactions and 30 genes.
The model file names no subsystems; reactions are grouped by the subsystem or pathway that their identifiers have in BiGG, VMH, KEGG or MetaCyc, so a group may be only a fragment of its pathway.

1. Enolase (ENO), EC 4.2.1.11
   D-Glycerate 2-phosphate ⇌ H2O + Phosphoenolpyruvate  (cytosol)
   Genes: EDS17583_1 or EDS18362_1

2. Pyruvate kinase (PYK), EC 2.7.1.40
   ADP + H+ + Phosphoenolpyruvate → ATP + Pyruvate  (cytosol)
   Genes: EDS19962_1 or EDS19999_1

3. L-lactate dehydrogenase (LDH_L), EC 1.1.1.27
   L-Lactate + NAD+ ⇌ H+ + NADH + Pyruvate  (cytosol)
   Genes: EDS19657_1

4. Phosphoglycerate mutase (PGM), EC 5.4.2.12
   D-Glycerate 2-phosphate ⇌ 3-Phospho-D-glycerate  (cytosol)
   Genes: EDS17070_1 or EDS17341_1 or EDS17747_1 or EDS17945_1 or EDS19321_1 or EDS19594_1 or EDS20093_1

5. Phosphoglycerate kinase (PGK), EC 2.7.2.3
   3-Phospho-D-glycerate + ATP ⇌ 3-Phospho-D-glyceroyl phosphate + ADP  (cytosol)
   Genes: EDS17223_1

6. Glyceraldehyde-3-phosphate dehydrogenase (GAPD), EC 1.2.1.59
   Glyceraldehyde 3-phosphate + NAD+ + Phosphate ⇌ 3-Phospho-D-glyceroyl phosphate + H+ + NADH  (cytosol)
   Genes: EDS18097_1

7. Fructose-bisphosphate aldolase (FBA), EC 4.1.2.13
   D-Fructose 1,6-bisphosphate ⇌ Dihydroxyacetone phosphate + Glyceraldehyde 3-phosphate  (cytosol)
   Genes: EDS19448_1 or EDS20108_1

8. Triose-phosphate isomerase (TPI), EC 5.3.1.1
   Dihydroxyacetone phosphate ⇌ Glyceraldehyde 3-phosphate  (cytosol)
   Genes: EDS17224_1

9. Glucose-6-phosphate phosphatase (G6PP), EC 3.1.3.9
   D-Glucose 6-phosphate + H2O → D-Glucose + Phosphate  (cytosol)
   Genes: EDS18382_1

10. Hexokinase (D-glucose:ATP) (HEX1), EC 2.7.1.2
   ATP + D-Glucose → ADP + D-Glucose 6-phosphate + H+  (cytosol)
   Genes: EDS17531_1 or EDS19969_1

11. Glucose-6-phosphate isomerase (PGI), EC 5.3.1.9
   D-Glucose 6-phosphate ⇌ D-Fructose 6-phosphate  (cytosol)
   Genes: EDS17490_1

12. Phosphofructokinase (PFK), EC 2.7.1.11
   ATP + D-Fructose 6-phosphate → ADP + D-Fructose 1,6-bisphosphate + H+  (cytosol)
   Genes: EDS17556_1 or EDS20000_1 or EDS20089_1

13. Glycogen phosphorylase (GLCP)
   Glycogen + Phosphate → D-Glucose 1-phosphate  (cytosol)
   Genes: EDS19098_1

14. Glucose-1-phosphate adenylyltransferase (GLGC), EC 2.7.7.27
   ATP + D-Glucose 1-phosphate + H+ → ADPglucose + Diphosphate  (cytosol)
   Genes: EDS17465_1 or EDS18593_1 or EDS18594_1

15. Glycogen synthase (ADPGlc) (GLCS1), EC 2.4.1.21
   ADPglucose → ADP + Glycogen + H+  (cytosol)
   Genes: EDS18595_1 or EDS18879_1